Sphingolipid metabolism in Streptococcus mitis SK569
Subsystem of AGORA2 Streptococcus mitis SK569, a genome-scale metabolic model of Streptococcus mitis SK569, version 2.01. It holds 5 reactions and 6 genes.

1. N-Acetyl-D-galactosaminyl-(N-acetylneuraminyl)-D-galactosyl-D-glucosylceramide Hydrolase (AGAGGCERH)
   N-Acetyl-D-galactosaminyl-1,4-beta-N-acetylneuraminyl-2,3-alpha-D- galactosyl-1,4-beta-D-glucosylceramide + H2O ⇌ N-acetylneuraminate + GA2  (cytosol)
   Genes: HMPREF9959_RS05335

2. (N-Acetylneuraminyl)-D-galactosyl-D-glucosylceramide hydrolase (DGALGCH)
   beta-D-Galactosyl-1,4-beta-D-glucosylceramide + N-acetylneuraminate ⇌ alpha-N-acetylneuraminosyl-(2->3)-beta-D-galactosyl-(1->4)-beta-D-glucosylceramide(1-) + H2O  (cytosol)
   Genes: HMPREF9959_RS05335

3. beta-D-Galactosyl-1,4-beta-D-glucosylceramide galactohydrolase (BGBGCGH)
   beta-D-Galactosyl-1,4-beta-D-glucosylceramide + H2O ⇌ D-Galactose + D-glucosyl-N-acylsphingosine  (cytosol)
   Genes: HMPREF9959_RS03670 or HMPREF9959_RS03505 or HMPREF9959_RS05080 or WP_000196545.1 or WP_025171641.1

4. beta-D-Galactosyl-1,4-beta-D-glucosylceramide galactohydrolase (BGSLGCGH)
   beta-D-Galactosyl-1,4-beta-D-glucosylceramide + H2O ⇌ beta D-Galactose + D-glucosyl-N-acylsphingosine  (cytosol)
   Genes: WP_000196545.1 or HMPREF9959_RS05080 or WP_025171641.1 or HMPREF9959_RS03505 or HMPREF9959_RS03670

5. Sialidase, Cytosol (Neu2) (NEU21)
   N-acetylneuraminosyl-D-galactosyl-N-acetyl-D-galactosaminyl-(N-acetylneuraminosyl)-D-galactosyl-D-glucosylceramide dianion + H2O → N-acetylneuraminate + ganglioside GM1  (cytosol)
   Genes: HMPREF9959_RS05335